Lactobacillus acidophilus NCFM (Tjmoutinho/Lactobacillus): Arginine and proline metabolism
Organism: Lactobacillus acidophilus NCFM
6 reactions and 5 genes.
The model file names no subsystems; reactions are grouped by the subsystem or pathway that their identifiers have in BiGG, VMH, KEGG or MetaCyc, so a group may be only a fragment of its pathway.

1. L-glutamate 5-semialdehyde dehydratase (spontaneous)
   L-Glutamate5-semialdehyde -> H2O + H+ + 1-Pyrroline-5-carboxylate  (cytosol)

2. gamma-glutamyl-gamma aminobutyric acid dehydrogenase, EC 1.2.1.-
   H2O + NADP + gamma-glutamyl-gamma-butyraldehyde -> NADPH + 2 H+ + gamma-Glutamyl-GABA  (cytosol)
   Genes: 272621_._13_._peg_._819

3. L-Arginine amidinohydrolase, EC 3.5.3.1
   H2O + L-Arginine -> Ornithine + Urea  (cytosol)
   Genes: 272621_._13_._peg_._1494 or 272621_._13_._peg_._971

4. L-ornithine carboxy-lyase (putrescine-forming), EC 4.1.1.17
   Ornithine + H+ -> CO2 + Putrescine  (cytosol)
   Genes: 272621_._13_._peg_._946 or 272621_._13_._peg_._813

5. 4-aminobutanal:NAD+ 1-oxidoreductase, EC 1.2.1.-, 1.2.1.19, 1.2.1.3
   H2O + NAD + 4-Aminobutanal -> NADH + 2 H+ + GABA  (cytosol)
   Genes: 272621_._13_._peg_._819

6. rxn05126, EC 1.2.1.-
   H2O + NAD + gamma-glutamyl-gamma-butyraldehyde -> NADH + 2 H+ + gamma-Glutamyl-GABA  (cytosol)
   Genes: 272621_._13_._peg_._819